One subsystem of AGORA2 Escherichia coli PA48, a genome-scale metabolic model of Escherichia coli PA48, version 2.01: 8 reactions and 9 genes.

reaction | equation | compartment | EC | gene rule | PMID
Galactitol-1-phosphate dehydrogenase | Galactitol 1-phosphate + NAD+ <-> H+ + NADH + D-Tagatose 6-phosphate | cytosol | 1.1.1.251 | BC52_RS12655 | -
b-galactosidase | H2O + Lactose -> D-Galactose + D-glucose | cytosol | 3.2.1.23 | BC52_RS22240 | -
Galactokinase | ATP + D-Galactose -> ADP + D-galactopyranose 1-phosphate + H+ | cytosol | 2.7.1.6 | BC52_RS20495 | -
Galactose-1-Phosphate Uridylyltransferase | D-galactopyranose 1-phosphate + H+ + UTP <-> Diphosphate + UDP-D-galactose(2-) | cytosol | 2.7.7.10, 2.7.7.64 | BC52_RS20490 | -
UDPglucose 4-Epimerase | UDPglucose <-> UDP-D-galactose(2-) | cytosol | 5.1.3.2 | BC52_RS20485 or BC52_RS00620 | -
UDPglucose-Hexose-1-Phosphate Uridylyltransferase | D-galactopyranose 1-phosphate + UDPglucose <-> D-Glucose 1-phosphate + UDP-D-galactose(2-) | cytosol | 2.7.7.12 | - | -
UTP-Glucose-1-Phosphate Uridylyltransferase | D-Glucose 1-phosphate + H+ + UTP <-> Diphosphate + UDPglucose | cytosol | 2.7.7.9 | BC52_RS16965 or BC52_RS00615 | -
Tagatose-bisphosphate aldolase | D-Tagatose 1,6-biphosphate <-> Dihydroxyacetone phosphate + Glyceraldehyde 3-phosphate | cytosol | 4.1.2.40 | BC52_RS07340 | -

Genes: BC52_RS20495, BC52_RS20490, BC52_RS16965, BC52_RS00615, BC52_RS12655, BC52_RS22240, BC52_RS07340, BC52_RS20485, BC52_RS00620

Subsystem: Galactose metabolism